Transport reactions in Homo sapiens (part 16 of 22)
Subsystem of blankName (saracardoso/Metabolic_Models), a genome-scale metabolic model of Homo sapiens. It holds 4034 reactions and 586 genes.

2922. Transport of ArgHisThr, Extracellular (MAR10756)
   H+ [extracellular] + Arginyl-Histidyl-Threonine [extracellular] -> H+ [cytosol] + Arginyl-Histidyl-Threonine [cytosol]
   Genes: SLC15A1 or SLC15A2 Closed in the default model.

2923. Transport of ArgLeuPhe, Extracellular (MAR10757)
   H+ [extracellular] + Arginyl-Leucyl-Phenylalanine [extracellular] -> H+ [cytosol] + Arginyl-Leucyl-Phenylalanine [cytosol]
   Genes: SLC15A1 or SLC15A2 Closed in the default model.

2924. Transport of ArgLysAsp, Extracellular (MAR10758)
   H+ [extracellular] + Arginyl-Lysyl-Aspartate [extracellular] -> H+ [cytosol] + Arginyl-Lysyl-Aspartate [cytosol]
   Genes: SLC15A1 or SLC15A2 Closed in the default model.

2925. Transport of ArgPheArg, Extracellular (MAR10759)
   H+ [extracellular] + Arginyl-Phenylalanine-Arginine [extracellular] -> H+ [cytosol] + Arginyl-Phenylalanine-Arginine [cytosol]
   Genes: SLC15A1 or SLC15A2 Closed in the default model.

2926. Transport of ArgProMet, Extracellular (MAR10760)
   H+ [extracellular] + Arginyl-Prolyl-Methionine [extracellular] -> H+ [cytosol] + Arginyl-Prolyl-Methionine [cytosol]
   Genes: SLC15A1 or SLC15A2 Closed in the default model.

2927. Transport of ArgProThr, Extracellular (MAR10761)
   H+ [extracellular] + Arginyl-Prolyl-Threonine [extracellular] -> H+ [cytosol] + Arginyl-Prolyl-Threonine [cytosol]
   Genes: SLC15A1 or SLC15A2 Closed in the default model.

2928. Transport of ArgSerSer, Extracellular (MAR10762)
   H+ [extracellular] + Arginyl-Seryl-Serine [extracellular] -> H+ [cytosol] + Arginyl-Seryl-Serine [cytosol]
   Genes: SLC15A1 or SLC15A2 Closed in the default model.

2929. Transport of ArgtyrVal, Extracellular (MAR10763)
   H+ [extracellular] + Argtyrval [extracellular] -> H+ [cytosol] + Argtyrval [cytosol]
   Genes: SLC15A1 or SLC15A2 Closed in the default model.

2930. Transport of ArgValCys, Extracellular (MAR10764)
   H+ [extracellular] + Arginyl-Valyl-Cysteine [extracellular] -> H+ [cytosol] + Arginyl-Valyl-Cysteine [cytosol]
   Genes: SLC15A1 or SLC15A2 Closed in the default model.

2931. Transport of ArgValTrp, Extracellular (MAR10765)
   H+ [extracellular] + Arginyl-Valyl-Tryptophan [extracellular] -> H+ [cytosol] + Arginyl-Valyl-Tryptophan [cytosol]
   Genes: SLC15A1 or SLC15A2 Closed in the default model.

2932. Transport of AsnAsnArg, Extracellular (MAR10766)
   H+ [extracellular] + Asparaginyl-Asparaginyl-Arginine [extracellular] -> H+ [cytosol] + Asparaginyl-Asparaginyl-Arginine [cytosol]
   Genes: SLC15A1 or SLC15A2 Closed in the default model.

2933. Transport of AsnCysCys, Extracellular (MAR10767)
   H+ [extracellular] + Asparaginyl-Cysteinyl-Cysteine [extracellular] -> H+ [cytosol] + Asparaginyl-Cysteinyl-Cysteine [cytosol]
   Genes: SLC15A1 or SLC15A2 Closed in the default model.

2934. Transport of AsnMetPro, Extracellular (MAR10768)
   H+ [extracellular] + Asparaginyl-Methionyl-Proline [extracellular] -> H+ [cytosol] + Asparaginyl-Methionyl-Proline [cytosol]
   Genes: SLC15A1 or SLC15A2 Closed in the default model.

2935. Transport of AsnPheAsp, Extracellular (MAR10769)
   H+ [extracellular] + Asparaginyl-Phenylalanyl-Aspartate [extracellular] -> H+ [cytosol] + Asparaginyl-Phenylalanyl-Aspartate [cytosol]
   Genes: SLC15A1 or SLC15A2 Closed in the default model.

2936. Transport of AsnPheCys, Extracellular (MAR10770)
   H+ [extracellular] + Asparaginyl-Phenylalanyl-Cysteine [extracellular] -> H+ [cytosol] + Asparaginyl-Phenylalanyl-Cysteine [cytosol]
   Genes: SLC15A1 or SLC15A2 Closed in the default model.

2937. Transport of AsntyrGly, Extracellular (MAR10771)
   H+ [extracellular] + Asparaginyl-Tyrosyl-Glycine [extracellular] -> H+ [cytosol] + Asparaginyl-Tyrosyl-Glycine [cytosol]
   Genes: SLC15A1 or SLC15A2 Closed in the default model.

2938. Transport of AsntyrPhe, Extracellular (MAR10772)
   H+ [extracellular] + Asparaginyl-Tyrosyl-Phenylalanine [extracellular] -> H+ [cytosol] + Asparaginyl-Tyrosyl-Phenylalanine [cytosol]
   Genes: SLC15A1 or SLC15A2 Closed in the default model.

2939. Transport of AsntyrThr, Extracellular (MAR10773)
   H+ [extracellular] + Asparaginyl-Tyrosyl-Threonine [extracellular] -> H+ [cytosol] + Asparaginyl-Tyrosyl-Threonine [cytosol]
   Genes: SLC15A1 or SLC15A2 Closed in the default model.

2940. Transport of AspAlaArg, Extracellular (MAR10774)
   H+ [extracellular] + Asparaginyl-Alanyl-Arginine [extracellular] -> H+ [cytosol] + Asparaginyl-Alanyl-Arginine [cytosol]
   Genes: SLC15A1 or SLC15A2 Closed in the default model.

2941. Transport of AspAsnGlu, Extracellular (MAR10775)
   H+ [extracellular] + Aspartyl-Asparaginyl-Glutamate [extracellular] -> H+ [cytosol] + Aspartyl-Asparaginyl-Glutamate [cytosol]
   Genes: SLC15A1 or SLC15A2 Closed in the default model.

2942. Transport of AspGlu, Extracellular (MAR10776)
   H+ [extracellular] + Aspartyl-Glutamate [extracellular] -> H+ [cytosol] + Aspartyl-Glutamate [cytosol]
   Genes: SLC15A1 or SLC15A2 Closed in the default model.

2943. Transport of AspGluPro, Extracellular (MAR10777)
   H+ [extracellular] + Aspartyl-Glutamyl-Proline [extracellular] -> H+ [cytosol] + Aspartyl-Glutamyl-Proline [cytosol]
   Genes: SLC15A1 or SLC15A2 Closed in the default model.

2944. Transport of AspGluTrp, Extracellular (MAR10778)
   H+ [extracellular] + Aspartyl-Glutamyl-Tryptophan [extracellular] -> H+ [cytosol] + Aspartyl-Glutamyl-Tryptophan [cytosol]
   Genes: SLC15A1 or SLC15A2 Closed in the default model.

2945. Transport of AspHisCys, Extracellular (MAR10779)
   H+ [extracellular] + Aspartyl-Histidyl-Cysteine [extracellular] -> H+ [cytosol] + Aspartyl-Histidyl-Cysteine [cytosol]
   Genes: SLC15A1 or SLC15A2 Closed in the default model.

2946. Transport of AspHisPro, Extracellular (MAR10780)
   H+ [extracellular] + Aspartyl-Histidyl-Proline [extracellular] -> H+ [cytosol] + Aspartyl-Histidyl-Proline [cytosol]
   Genes: SLC15A1 or SLC15A2 Closed in the default model.

2947. Transport of AspLysGlu, Extracellular (MAR10781)
   H+ [extracellular] + Aspartyl-Lysyl-Glutamate [extracellular] -> H+ [cytosol] + Aspartyl-Lysyl-Glutamate [cytosol]
   Genes: SLC15A1 or SLC15A2 Closed in the default model.

2948. Transport of AspLysHis, Extracellular (MAR10782)
   H+ [extracellular] + Aspartyl-Lysyl-Histidine [extracellular] -> H+ [cytosol] + Aspartyl-Lysyl-Histidine [cytosol]
   Genes: SLC15A1 or SLC15A2 Closed in the default model.

2949. Transport of AspMetAsp, Extracellular (MAR10783)
   H+ [extracellular] + Aspartyl-Methionyl-Aspartate [extracellular] -> H+ [cytosol] + Aspartyl-Methionyl-Aspartate [cytosol]
   Genes: SLC15A1 or SLC15A2 Closed in the default model.

2950. Transport of AspProLys, Extracellular (MAR10784)
   H+ [extracellular] + Aspartyl-Prolyl-Lysine [extracellular] -> H+ [cytosol] + Aspartyl-Prolyl-Lysine [cytosol]
   Genes: SLC15A1 or SLC15A2 Closed in the default model.

2951. Transport of AspValAsn, Extracellular (MAR10785)
   H+ [extracellular] + Aspartyl-Valyl-Asparagine [extracellular] -> H+ [cytosol] + Aspartyl-Valyl-Asparagine [cytosol]
   Genes: SLC15A1 or SLC15A2 Closed in the default model.

2952. Transport of CysAsnMet, Extracellular (MAR10786)
   H+ [extracellular] + Cystyl-Asparaginyl-Methionine [extracellular] -> H+ [cytosol] + Cystyl-Asparaginyl-Methionine [cytosol]
   Genes: SLC15A1 or SLC15A2 Closed in the default model.

2953. Transport of CysAspPhe, Extracellular (MAR10787)
   H+ [extracellular] + Cystyl-Aspartyl-Phenylalanine [extracellular] -> H+ [cytosol] + Cystyl-Aspartyl-Phenylalanine [cytosol]
   Genes: SLC15A1 or SLC15A2 Closed in the default model.

2954. Transport of CysCys, Extracellular (MAR10788)
   H+ [extracellular] + Cystyl-Cysteine [extracellular] -> H+ [cytosol] + Cystyl-Cysteine [cytosol]
   Genes: SLC15A1 or SLC15A2 Closed in the default model.

2955. Transport of CysGlnMet, Extracellular (MAR10789)
   H+ [extracellular] + Cystyl-Glutaminyl-Methionine [extracellular] -> H+ [cytosol] + Cystyl-Glutaminyl-Methionine [cytosol]
   Genes: SLC15A1 or SLC15A2 Closed in the default model.

2956. Transport of CysGluHis, Extracellular (MAR10790)
   H+ [extracellular] + Cystyl-Glutamyl-Histidine [extracellular] -> H+ [cytosol] + Cystyl-Glutamyl-Histidine [cytosol]
   Genes: SLC15A1 or SLC15A2 Closed in the default model.

2957. Transport of CysGluTrp, Extracellular (MAR10791)
   H+ [extracellular] + Cystyl-Glutamyl-Tryptophan [extracellular] -> H+ [cytosol] + Cystyl-Glutamyl-Tryptophan [cytosol]
   Genes: SLC15A1 or SLC15A2 Closed in the default model.

2958. Transport of CysLeuThr, Extracellular (MAR10792)
   H+ [extracellular] + Cystyl-Leucyl-Threonine [extracellular] -> H+ [cytosol] + Cystyl-Leucyl-Threonine [cytosol]
   Genes: SLC15A1 or SLC15A2 Closed in the default model.

2959. Transport of CysSerMet, Extracellular (MAR10793)
   H+ [extracellular] + Cystyl-Seryl-Methionine [extracellular] -> H+ [cytosol] + Cystyl-Seryl-Methionine [cytosol]
   Genes: SLC15A1 or SLC15A2 Closed in the default model.

2960. Transport of CystyrAsn, Extracellular (MAR10794)
   H+ [extracellular] + Cystyl-Tyrosyl-Asparagine [extracellular] -> H+ [cytosol] + Cystyl-Tyrosyl-Asparagine [cytosol]
   Genes: SLC15A1 or SLC15A2 Closed in the default model.

2961. Transport of GlnAsnGln, Extracellular (MAR10795)
   H+ [extracellular] + Glutaminyl-Asparaginyl-Glutamine [extracellular] -> H+ [cytosol] + Glutaminyl-Asparaginyl-Glutamine [cytosol]
   Genes: SLC15A1 or SLC15A2 Closed in the default model.

2962. Transport of GlnHisHis, Extracellular (MAR10796)
   H+ [extracellular] + Glutaminyl-Histidyl-Histidine [extracellular] -> H+ [cytosol] + Glutaminyl-Histidyl-Histidine [cytosol]
   Genes: SLC15A1 or SLC15A2 Closed in the default model.

2963. Transport of GlnHisLys, Extracellular (MAR10797)
   H+ [extracellular] + Glutaminyl-Histidyl-Lysine [extracellular] -> H+ [cytosol] + Glutaminyl-Histidyl-Lysine [cytosol]
   Genes: SLC15A1 or SLC15A2 Closed in the default model.

2964. Transport of GlnLysLys, Extracellular (MAR10798)
   H+ [extracellular] + Glutaminyl-Lysyl-Lysine [extracellular] -> H+ [cytosol] + Glutaminyl-Lysyl-Lysine [cytosol]
   Genes: SLC15A1 or SLC15A2 Closed in the default model.

2965. Transport of GlnLysTrp, Extracellular (MAR10799)
   H+ [extracellular] + Glutaminyl-Lysyl-Tryptophan [extracellular] -> H+ [cytosol] + Glutaminyl-Lysyl-Tryptophan [cytosol]
   Genes: SLC15A1 or SLC15A2 Closed in the default model.

2966. Transport of GlnProGlu, Extracellular (MAR10800)
   H+ [extracellular] + Glutaminyl-Prolyl-Glutamate [extracellular] -> H+ [cytosol] + Glutaminyl-Prolyl-Glutamate [cytosol]
   Genes: SLC15A1 or SLC15A2 Closed in the default model.

2967. Transport of GlnTrpGlu, Extracellular (MAR10801)
   H+ [extracellular] + Glutaminyl-Tryptophanyl-Glutamate [extracellular] -> H+ [cytosol] + Glutaminyl-Tryptophanyl-Glutamate [cytosol]
   Genes: SLC15A1 or SLC15A2 Closed in the default model.

2968. Transport of GlntyrLeu, Extracellular (MAR10802)
   H+ [extracellular] + Glutaminyl-Tyrosyl-Leucine [extracellular] -> H+ [cytosol] + Glutaminyl-Tyrosyl-Leucine [cytosol]
   Genes: SLC15A1 or SLC15A2 Closed in the default model.

2969. Transport of GluArgLeu, Extracellular (MAR10803)
   H+ [extracellular] + Glutaminyl-Arginyl-Leucine [extracellular] -> H+ [cytosol] + Glutaminyl-Arginyl-Leucine [cytosol]
   Genes: SLC15A1 or SLC15A2 Closed in the default model.

2970. Transport of GluAsnLeu, Extracellular (MAR10804)
   H+ [extracellular] + Glutaminyl-Asparaginyl-Leucine [extracellular] -> H+ [cytosol] + Glutaminyl-Asparaginyl-Leucine [cytosol]
   Genes: SLC15A1 or SLC15A2 Closed in the default model.

2971. Transport of GluGlu, Extracellular (MAR10805)
   H+ [extracellular] + Glutamyl-Glutamate [extracellular] -> H+ [cytosol] + Glutamyl-Glutamate [cytosol]
   Genes: SLC15A1 or SLC15A2 Closed in the default model.

2972. Transport of GluIleLys, Extracellular (MAR10806)
   H+ [extracellular] + Glutamyl-Isoleucyl-Lysine [extracellular] -> H+ [cytosol] + Glutamyl-Isoleucyl-Lysine [cytosol]
   Genes: SLC15A1 or SLC15A2 Closed in the default model.

2973. Transport of GluLeu, Extracellular (MAR10807)
   H+ [extracellular] + Glutamyl-Leucine [extracellular] -> H+ [cytosol] + Glutamyl-Leucine [cytosol]
   Genes: SLC15A1 or SLC15A2 Closed in the default model.

2974. Transport of GluMet, Extracellular (MAR10808)
   H+ [extracellular] + Glutamyl-Methionine [extracellular] -> H+ [cytosol] + Glutamyl-Methionine [cytosol]
   Genes: SLC15A1 or SLC15A2 Closed in the default model.

2975. Transport of GluMetHis, Extracellular (MAR10809)
   H+ [extracellular] + Glutamyl-Methioninyl-Histidine [extracellular] -> H+ [cytosol] + Glutamyl-Methioninyl-Histidine [cytosol]
   Genes: SLC15A1 or SLC15A2 Closed in the default model.

2976. Transport of GluThr, Extracellular (MAR10810)
   H+ [extracellular] + Glutamyl-Threonine [extracellular] -> H+ [cytosol] + Glutamyl-Threonine [cytosol]
   Genes: SLC15A1 or SLC15A2 Closed in the default model.

2977. Transport of GluThrLys, Extracellular (MAR10811)
   H+ [extracellular] + Glutamyl-Threonyl-Lysine [extracellular] -> H+ [cytosol] + Glutamyl-Threonyl-Lysine [cytosol]
   Genes: SLC15A1 or SLC15A2 Closed in the default model.

2978. Transport of GluTrpAla, Extracellular (MAR10812)
   H+ [extracellular] + Glutamyl-Tryptophanyl-Alanine [extracellular] -> H+ [cytosol] + Glutamyl-Tryptophanyl-Alanine [cytosol]
   Genes: SLC15A1 or SLC15A2 Closed in the default model.

2979. Transport of GlyHisAsn, Extracellular (MAR10813)
   H+ [extracellular] + Glycyl-Histidyl-Asparagine [extracellular] -> H+ [cytosol] + Glycyl-Histidyl-Asparagine [cytosol]
   Genes: SLC15A1 or SLC15A2 Closed in the default model.

2980. Transport of GlyHisLys, Extracellular (MAR10814)
   H+ [extracellular] + Glycyl-Histidyl-Lysine [extracellular] -> H+ [cytosol] + Glycyl-Histidyl-Lysine [cytosol]
   Genes: SLC15A1 or SLC15A2 Closed in the default model.

2981. Transport of GlyLysCys, Extracellular (MAR10815)
   H+ [extracellular] + Glycyl-Lysyl-Cysteine [extracellular] -> H+ [cytosol] + Glycyl-Lysyl-Cysteine [cytosol]
   Genes: SLC15A1 or SLC15A2 Closed in the default model.

2982. Transport of GlyLysPhe, Extracellular (MAR10816)
   H+ [extracellular] + Glycyl-Lysyl-Phenylalanine [extracellular] -> H+ [cytosol] + Glycyl-Lysyl-Phenylalanine [cytosol]
   Genes: SLC15A1 or SLC15A2 Closed in the default model.

2983. Transport of GlytyrLys, Extracellular (MAR10817)
   H+ [extracellular] + Glycyl-Tyrosyl-Lysine [extracellular] -> H+ [cytosol] + Glycyl-Tyrosyl-Lysine [cytosol]
   Genes: SLC15A1 or SLC15A2 Closed in the default model.

2984. Transport of GlyValHis, Extracellular (MAR10818)
   H+ [extracellular] + Glycyl-Valyl-Histidine [extracellular] -> H+ [cytosol] + Glycyl-Valyl-Histidine [cytosol]
   Genes: SLC15A1 or SLC15A2 Closed in the default model.

2985. Transport of HisArgCys, Extracellular (MAR10819)
   H+ [extracellular] + Histidyl-Arginyl-Cysteine [extracellular] -> H+ [cytosol] + Histidyl-Arginyl-Cysteine [cytosol]
   Genes: SLC15A1 or SLC15A2 Closed in the default model.

2986. Transport of HisArgSer, Extracellular (MAR10820)
   H+ [extracellular] + Histidyl-Arginyl-Serine [extracellular] -> H+ [cytosol] + Histidyl-Arginyl-Serine [cytosol]
   Genes: SLC15A1 or SLC15A2 Closed in the default model.

2987. Transport of HisAsp, Extracellular (MAR10821)
   H+ [extracellular] + Histidyl-Aspartate [extracellular] -> H+ [cytosol] + Histidyl-Aspartate [cytosol]
   Genes: SLC15A1 or SLC15A2 Closed in the default model.

2988. Transport of HisCysCys, Extracellular (MAR10822)
   H+ [extracellular] + Histidyl-Cystyl-Cysteine [extracellular] -> H+ [cytosol] + Histidyl-Cystyl-Cysteine [cytosol]
   Genes: SLC15A1 or SLC15A2 Closed in the default model.

2989. Transport of HisGlnAla, Extracellular (MAR10823)
   H+ [extracellular] + Histidyl-Glutaminyl-Alanine [extracellular] -> H+ [cytosol] + Histidyl-Glutaminyl-Alanine [cytosol]
   Genes: SLC15A1 or SLC15A2 Closed in the default model.

2990. Transport of HisGlu, Extracellular (MAR10824)
   H+ [extracellular] + Histidyl-Glutamate [extracellular] -> H+ [cytosol] + Histidyl-Glutamate [cytosol]
   Genes: SLC15A1 or SLC15A2 Closed in the default model.

2991. Transport of HisGluGln, Extracellular (MAR10825)
   H+ [extracellular] + Histidyl-Glutamyl-Glutamine [extracellular] -> H+ [cytosol] + Histidyl-Glutamyl-Glutamine [cytosol]
   Genes: SLC15A1 or SLC15A2 Closed in the default model.

2992. Transport of HisGlyLys, Extracellular (MAR10826)
   H+ [extracellular] + Histidyl-Lysyl-Lysine [extracellular] -> H+ [cytosol] + Histidyl-Lysyl-Lysine [cytosol]
   Genes: SLC15A1 or SLC15A2 Closed in the default model.

2993. Transport of HisHisLys, Extracellular (MAR10827)
   H+ [extracellular] + Histidyl-Histidyl-Lysine [extracellular] -> H+ [cytosol] + Histidyl-Histidyl-Lysine [cytosol]
   Genes: SLC15A1 or SLC15A2 Closed in the default model.

2994. Transport of HisLysAla, Extracellular (MAR10828)
   H+ [extracellular] + Histidyl-Lysyl-Alanine [extracellular] -> H+ [cytosol] + Histidyl-Lysyl-Alanine [cytosol]
   Genes: SLC15A1 or SLC15A2 Closed in the default model.

2995. Transport of HisLysGlu, Extracellular (MAR10829)
   H+ [extracellular] + Histidyl-Lysyl-Glutamate [extracellular] -> H+ [cytosol] + Histidyl-Lysyl-Glutamate [cytosol]
   Genes: SLC15A1 or SLC15A2 Closed in the default model.

2996. Transport of HisLysIle, Extracellular (MAR10830)
   H+ [extracellular] + Histidyl-Lysyl-Isoleucine [extracellular] -> H+ [cytosol] + Histidyl-Lysyl-Isoleucine [cytosol]
   Genes: SLC15A1 or SLC15A2 Closed in the default model.

2997. Transport of HisLysThr, Extracellular (MAR10831)
   H+ [extracellular] + Histidyl-Lysyl-Threonine [extracellular] -> H+ [cytosol] + Histidyl-Lysyl-Threonine [cytosol]
   Genes: SLC15A1 or SLC15A2 Closed in the default model.

2998. Transport of HisLysVal, Extracellular (MAR10832)
   H+ [extracellular] + Histidyl-Lysyl-Valine [extracellular] -> H+ [cytosol] + Histidyl-Lysyl-Valine [cytosol]
   Genes: SLC15A1 or SLC15A2 Closed in the default model.

2999. Transport of HisMet, Extracellular (MAR10833)
   H+ [extracellular] + Histidyl-Methionine [extracellular] -> H+ [cytosol] + Histidyl-Methionine [cytosol]
   Genes: SLC15A1 or SLC15A2 Closed in the default model.

3000. Transport of HisMetGln, Extracellular (MAR10834)
   H+ [extracellular] + Histidyl-Methionyl-Glutamine [extracellular] -> H+ [cytosol] + Histidyl-Methionyl-Glutamine [cytosol]
   Genes: SLC15A1 or SLC15A2 Closed in the default model.

3001. Transport of HisPheArg, Extracellular (MAR10835)
   H+ [extracellular] + Histidyl-Phenylalanyl-Arginine [extracellular] -> H+ [cytosol] + Histidyl-Phenylalanyl-Arginine [cytosol]
   Genes: SLC15A1 or SLC15A2 Closed in the default model.

3002. Transport of HisProLys, Extracellular (MAR10836)
   H+ [extracellular] + Histidyl-Prolyl-Lysine [extracellular] -> H+ [cytosol] + Histidyl-Prolyl-Lysine [cytosol]
   Genes: SLC15A1 or SLC15A2 Closed in the default model.

3003. Transport of HisTrpHis, Extracellular (MAR10837)
   H+ [extracellular] + Histidyl-Tryptophanyl-Histidine [extracellular] -> H+ [cytosol] + Histidyl-Tryptophanyl-Histidine [cytosol]
   Genes: SLC15A1 or SLC15A2 Closed in the default model.

3004. Transport of IleArgIle, Extracellular (MAR10838)
   H+ [extracellular] + Isoleucyl-Arginyl-Isoleucine [extracellular] -> H+ [cytosol] + Isoleucyl-Arginyl-Isoleucine [cytosol]
   Genes: SLC15A1 or SLC15A2 Closed in the default model.

3005. Transport of IleAsnHis, Extracellular (MAR10839)
   H+ [extracellular] + Isoleucyl-Asparaginyl-Histidine [extracellular] -> H+ [cytosol] + Isoleucyl-Asparaginyl-Histidine [cytosol]
   Genes: SLC15A1 or SLC15A2 Closed in the default model.

3006. Transport of IleAsp, Extracellular (MAR10840)
   H+ [extracellular] + Isolecyl-Aspartate [extracellular] -> H+ [cytosol] + Isolecyl-Aspartate [cytosol]
   Genes: SLC15A1 or SLC15A2 Closed in the default model.

3007. Transport of IleGlnGlu, Extracellular (MAR10841)
   H+ [extracellular] + Isolecyl-Glutaminyl-Glutamate [extracellular] -> H+ [cytosol] + Isolecyl-Glutaminyl-Glutamate [cytosol]
   Genes: SLC15A1 or SLC15A2 Closed in the default model.

3008. Transport of IleGlyArg, Extracellular (MAR10842)
   H+ [extracellular] + Isolecyl-Glycyl-Arginine [extracellular] -> H+ [cytosol] + Isolecyl-Glycyl-Arginine [cytosol]
   Genes: SLC15A1 or SLC15A2 Closed in the default model.

3009. Transport of IleProLys, Extracellular (MAR10843)
   H+ [extracellular] + Isolecyl-Prolyl-Lysine [extracellular] -> H+ [cytosol] + Isolecyl-Prolyl-Lysine [cytosol]
   Genes: SLC15A1 or SLC15A2 Closed in the default model.

3010. Transport of IleSerArg, Extracellular (MAR10844)
   H+ [extracellular] + Isolecyl-Seryl-Arginine [extracellular] -> H+ [cytosol] + Isolecyl-Seryl-Arginine [cytosol]
   Genes: SLC15A1 or SLC15A2 Closed in the default model.

3011. Transport of IleTrptyr, Extracellular (MAR10845)
   H+ [extracellular] + Isolecyl-Tryptophanyl-Tyrosine [extracellular] -> H+ [cytosol] + Isolecyl-Tryptophanyl-Tyrosine [cytosol]
   Genes: SLC15A1 or SLC15A2 Closed in the default model.

3012. Transport of LeuAlaArg, Extracellular (MAR10846)
   H+ [extracellular] + Leucyl-Alanyl-Arginine [extracellular] -> H+ [cytosol] + Leucyl-Alanyl-Arginine [cytosol]
   Genes: SLC15A1 or SLC15A2 Closed in the default model.

3013. Transport of LeuAsnAsp, Extracellular (MAR10847)
   H+ [extracellular] + Leucyl-Asparaginyl-Aspartate [extracellular] -> H+ [cytosol] + Leucyl-Asparaginyl-Aspartate [cytosol]
   Genes: SLC15A1 or SLC15A2 Closed in the default model.

3014. Transport of LeuAspLys, Extracellular (MAR10848)
   H+ [extracellular] + Leucyl-Aspartyl-Lysine [extracellular] -> H+ [cytosol] + Leucyl-Aspartyl-Lysine [cytosol]
   Genes: SLC15A1 or SLC15A2 Closed in the default model.

3015. Transport of LeuLeuTrp, Extracellular (MAR10849)
   H+ [extracellular] + Leucyl-Leucyl-Tryptophan [extracellular] -> H+ [cytosol] + Leucyl-Leucyl-Tryptophan [cytosol]
   Genes: SLC15A1 or SLC15A2 Closed in the default model.

3016. Transport of LeuPro, Extracellular (MAR10850)
   H+ [extracellular] + Leucyl-Proline [extracellular] -> H+ [cytosol] + Leucyl-Proline [cytosol]
   Genes: SLC15A1 or SLC15A2 Closed in the default model.

3017. Transport of LeuProArg, Extracellular (MAR10851)
   H+ [extracellular] + Leucyl-Prolyl-Arginine [extracellular] -> H+ [cytosol] + Leucyl-Prolyl-Arginine [cytosol]
   Genes: SLC15A1 or SLC15A2 Closed in the default model.

3018. Transport of LeuSerTrp, Extracellular (MAR10852)
   H+ [extracellular] + Leucyl-Seryl-Tryptophan [extracellular] -> H+ [cytosol] + Leucyl-Seryl-Tryptophan [cytosol]
   Genes: SLC15A1 or SLC15A2 Closed in the default model.

3019. Transport of LeuTrp, Extracellular (MAR10853)
   H+ [extracellular] + Leucyl-Tryptophan [extracellular] -> H+ [cytosol] + Leucyl-Tryptophan [cytosol]
   Genes: SLC15A1 or SLC15A2 Closed in the default model.

3020. Transport of LeuTrpArg, Extracellular (MAR10854)
   H+ [extracellular] + Leucyl-Tryptophanyl-Arginine [extracellular] -> H+ [cytosol] + Leucyl-Tryptophanyl-Arginine [cytosol]
   Genes: SLC15A1 or SLC15A2 Closed in the default model.

3021. Transport of Leutyrtyr, Extracellular (MAR10855)
   H+ [extracellular] + Leucyl-Tyrosyl-Tyrosine [extracellular] -> H+ [cytosol] + Leucyl-Tyrosyl-Tyrosine [cytosol]
   Genes: SLC15A1 or SLC15A2 Closed in the default model.

3022. Transport of LeuVal, Extracellular (MAR10856)
   H+ [extracellular] + Leucyl-Valine [extracellular] -> H+ [cytosol] + Leucyl-Valine [cytosol]
   Genes: SLC15A1 or SLC15A2 Closed in the default model.

3023. Transport of LysArgLeu, Extracellular (MAR10857)
   H+ [extracellular] + Lysyl-Arginyl-Leucine [extracellular] -> H+ [cytosol] + Lysyl-Arginyl-Leucine [cytosol]
   Genes: SLC15A1 or SLC15A2 Closed in the default model.

3024. Transport of LysCysHis, Extracellular (MAR10858)
   H+ [extracellular] + Lysyl-Cysteinyl-Histidine [extracellular] -> H+ [cytosol] + Lysyl-Cysteinyl-Histidine [cytosol]
   Genes: SLC15A1 or SLC15A2 Closed in the default model.

3025. Transport of LysGlnPhe, Extracellular (MAR10859)
   H+ [extracellular] + Lysyl-Glutaminyl-Phenylalanine [extracellular] -> H+ [cytosol] + Lysyl-Glutaminyl-Phenylalanine [cytosol]
   Genes: SLC15A1 or SLC15A2 Closed in the default model.

3026. Transport of LysGluGlu, Extracellular (MAR10860)
   H+ [extracellular] + Lysyl-Glutamyl-Glutamate [extracellular] -> H+ [cytosol] + Lysyl-Glutamyl-Glutamate [cytosol]
   Genes: SLC15A1 or SLC15A2 Closed in the default model.

3027. Transport of LysLysLys, Extracellular (MAR10861)
   H+ [extracellular] + Lysyl-Lysyl-Lysine [extracellular] -> H+ [cytosol] + Lysyl-Lysyl-Lysine [cytosol]
   Genes: SLC15A1 or SLC15A2 Closed in the default model.

3028. Transport of LysPheIle, Extracellular (MAR10862)
   H+ [extracellular] + Lysyl-Phenylalanyl-Isoleucine [extracellular] -> H+ [cytosol] + Lysyl-Phenylalanyl-Isoleucine [cytosol]
   Genes: SLC15A1 or SLC15A2 Closed in the default model.

3029. Transport of LysTrpArg, Extracellular (MAR10863)
   H+ [extracellular] + Lysyl-Tryptophanyl-Arginine [extracellular] -> H+ [cytosol] + Lysyl-Tryptophanyl-Arginine [cytosol]
   Genes: SLC15A1 or SLC15A2 Closed in the default model.

3030. Transport of LystyrIle, Extracellular (MAR10864)
   H+ [extracellular] + Lysyl-Tyrosyl-Isoleucine [extracellular] -> H+ [cytosol] + Lysyl-Tyrosyl-Isoleucine [cytosol]
   Genes: SLC15A1 or SLC15A2 Closed in the default model.

3031. Transport of LysValPhe, Extracellular (MAR10865)
   H+ [extracellular] + Lysyl-Valyl-Phenylalanine [extracellular] -> H+ [cytosol] + Lysyl-Valyl-Phenylalanine [cytosol]
   Genes: SLC15A1 or SLC15A2 Closed in the default model.

3032. Transport of LysValTrp, Extracellular (MAR10866)
   H+ [extracellular] + Lysyl-Valyl-Tryptophan [extracellular] -> H+ [cytosol] + Lysyl-Valyl-Tryptophan [cytosol]
   Genes: SLC15A1 or SLC15A2 Closed in the default model.

3033. Transport of MetArgLeu, Extracellular (MAR10867)
   H+ [extracellular] + Methionyl-Arginyl-Leucine [extracellular] -> H+ [cytosol] + Methionyl-Arginyl-Leucine [cytosol]
   Genes: SLC15A1 or SLC15A2 Closed in the default model.

3034. Transport of MetAsntyr, Extracellular (MAR10868)
   H+ [extracellular] + Methionyl-Asparaginyl-Tyrosine [extracellular] -> H+ [cytosol] + Methionyl-Asparaginyl-Tyrosine [cytosol]
   Genes: SLC15A1 or SLC15A2 Closed in the default model.

3035. Transport of MetGlntyr, Extracellular (MAR10869)
   H+ [extracellular] + Methionyl-Glutaminyl-Tyrosine [extracellular] -> H+ [cytosol] + Methionyl-Glutaminyl-Tyrosine [cytosol]
   Genes: SLC15A1 or SLC15A2 Closed in the default model.

3036. Transport of MetGlyArg, Extracellular (MAR10870)
   H+ [extracellular] + Methionyl-Glycyl-Arginine [extracellular] -> H+ [cytosol] + Methionyl-Glycyl-Arginine [cytosol]
   Genes: SLC15A1 or SLC15A2 Closed in the default model.

3037. Transport of MetHisLys, Extracellular (MAR10871)
   H+ [extracellular] + Methionyl-Histidyl-Lysine [extracellular] -> H+ [cytosol] + Methionyl-Histidyl-Lysine [cytosol]
   Genes: SLC15A1 or SLC15A2 Closed in the default model.

3038. Transport of MetMetIle, Extracellular (MAR10872)
   H+ [extracellular] + Methionyl-Methionyl-Isoleucine [extracellular] -> H+ [cytosol] + Methionyl-Methionyl-Isoleucine [cytosol]
   Genes: SLC15A1 or SLC15A2 Closed in the default model.

3039. Transport of MetPheArg, Extracellular (MAR10873)
   H+ [extracellular] + Methionyl-Phenylalanyl-Arginine [extracellular] -> H+ [cytosol] + Methionyl-Phenylalanyl-Arginine [cytosol]
   Genes: SLC15A1 or SLC15A2 Closed in the default model.

3040. Transport of MetTrpPhe, Extracellular (MAR10874)
   H+ [extracellular] + Methionyl-Tryptophanyl-Phenylalanine [extracellular] -> H+ [cytosol] + Methionyl-Tryptophanyl-Phenylalanine [cytosol]
   Genes: SLC15A1 or SLC15A2 Closed in the default model.

3041. Transport of PheAsnMet, Extracellular (MAR10875)
   H+ [extracellular] + Phenylalanyl-Asparaginyl-Methionine [extracellular] -> H+ [cytosol] + Phenylalanyl-Asparaginyl-Methionine [cytosol]
   Genes: SLC15A1 or SLC15A2 Closed in the default model.

3042. Transport of PheAsp, Extracellular (MAR10876)
   H+ [extracellular] + Phenylalanyl-Aspartate [extracellular] -> H+ [cytosol] + Phenylalanyl-Aspartate [cytosol]
   Genes: SLC15A1 or SLC15A2 Closed in the default model.

3043. Transport of PheGlnPhe, Extracellular (MAR10877)
   H+ [extracellular] + Phenylalanyl-Glutaminyl-Phenylalanine [extracellular] -> H+ [cytosol] + Phenylalanyl-Glutaminyl-Phenylalanine [cytosol]
   Genes: SLC15A1 or SLC15A2 Closed in the default model.

3044. Transport of PheLeu, Extracellular (MAR10878)
   H+ [extracellular] + Phenylalanyl-Leucine [extracellular] -> H+ [cytosol] + Phenylalanyl-Leucine [cytosol]
   Genes: SLC15A1 or SLC15A2 Closed in the default model.

3045. Transport of PheLeuAsp, Extracellular (MAR10879)
   H+ [extracellular] + Phenylalanyl-Leucyl-Aspartate [extracellular] -> H+ [cytosol] + Phenylalanyl-Leucyl-Aspartate [cytosol]
   Genes: SLC15A1 or SLC15A2 Closed in the default model.

3046. Transport of PheLeuHis, Extracellular (MAR10880)
   H+ [extracellular] + Phenylalanyl-Leucyl-Histidine [extracellular] -> H+ [cytosol] + Phenylalanyl-Leucyl-Histidine [cytosol]
   Genes: SLC15A1 or SLC15A2 Closed in the default model.

3047. Transport of PheLysAla, Extracellular (MAR10881)
   H+ [extracellular] + Phenylalanyl-Lysyl-Alanine [extracellular] -> H+ [cytosol] + Phenylalanyl-Lysyl-Alanine [cytosol]
   Genes: SLC15A1 or SLC15A2 Closed in the default model.

3048. Transport of PheLysPro, Extracellular (MAR10882)
   H+ [extracellular] + Phenylalanyl-Lysyl-Proline [extracellular] -> H+ [cytosol] + Phenylalanyl-Lysyl-Proline [cytosol]
   Genes: SLC15A1 or SLC15A2 Closed in the default model.

3049. Transport of PhePhe, Extracellular (MAR10883)
   H+ [extracellular] + Phenylalanyl-Phenylalanine [extracellular] -> H+ [cytosol] + Phenylalanyl-Phenylalanine [cytosol]
   Genes: SLC15A1 or SLC15A2 Closed in the default model.

3050. Transport of PhePheAsn, Extracellular (MAR10884)
   H+ [extracellular] + Phenylalanyl-Phenylalaninyl-Asparagine [extracellular] -> H+ [cytosol] + Phenylalanyl-Phenylalaninyl-Asparagine [cytosol]
   Genes: SLC15A1 or SLC15A2 Closed in the default model.

3051. Transport of PhePheThr, Extracellular (MAR10885)
   H+ [extracellular] + Phenylalanyl-Phenylalaninyl-Threonine [extracellular] -> H+ [cytosol] + Phenylalanyl-Phenylalaninyl-Threonine [cytosol]
   Genes: SLC15A1 or SLC15A2 Closed in the default model.

3052. Transport of PheProArg, Extracellular (MAR10886)
   H+ [extracellular] + Phenylalanyl-Prolyl-Arginine [extracellular] -> H+ [cytosol] + Phenylalanyl-Prolyl-Arginine [cytosol]
   Genes: SLC15A1 or SLC15A2 Closed in the default model.

3053. Transport of PheSerTrp, Extracellular (MAR10887)
   H+ [extracellular] + Phenylalanyl-Seryl-Tryptophan [extracellular] -> H+ [cytosol] + Phenylalanyl-Seryl-Tryptophan [cytosol]
   Genes: SLC15A1 or SLC15A2 Closed in the default model.

3054. Transport of PheThrLys, Extracellular (MAR10888)
   H+ [extracellular] + Phenylalanyl-Threonyl-Lysine [extracellular] -> H+ [cytosol] + Phenylalanyl-Threonyl-Lysine [cytosol]
   Genes: SLC15A1 or SLC15A2 Closed in the default model.

3055. Transport of PheTrpLeu, Extracellular (MAR10889)
   H+ [extracellular] + Phenylalanyl-Tryptophanyl-Leucine [extracellular] -> H+ [cytosol] + Phenylalanyl-Tryptophanyl-Leucine [cytosol]
   Genes: SLC15A1 or SLC15A2 Closed in the default model.

3056. Transport of Phetyr, Extracellular (MAR10890)
   H+ [extracellular] + Phenylalanyl-Tyrosine [extracellular] -> H+ [cytosol] + Phenylalanyl-Tyrosine [cytosol]
   Genes: SLC15A1 or SLC15A2 Closed in the default model.

3057. Transport of PhetyrGln, Extracellular (MAR10891)
   H+ [extracellular] + Phenylalanyl-Tyrosinyl-Glutamine [extracellular] -> H+ [cytosol] + Phenylalanyl-Tyrosinyl-Glutamine [cytosol]
   Genes: SLC15A1 or SLC15A2 Closed in the default model.

3058. Transport of PhetyrLys, Extracellular (MAR10892)
   H+ [extracellular] + Phenylalanyl-Tyrosinyl-Lysine [extracellular] -> H+ [cytosol] + Phenylalanyl-Tyrosinyl-Lysine [cytosol]
   Genes: SLC15A1 or SLC15A2 Closed in the default model.

3059. Transport of ProArgAsp, Extracellular (MAR10893)
   H+ [extracellular] + Prolyl-Arginyl-Aspartate [extracellular] -> H+ [cytosol] + Prolyl-Arginyl-Aspartate [cytosol]
   Genes: SLC15A1 or SLC15A2 Closed in the default model.

3060. Transport of ProArgCys, Extracellular (MAR10894)
   H+ [extracellular] + Prolyl-Arginyl-Cysteine [extracellular] -> H+ [cytosol] + Prolyl-Arginyl-Cysteine [cytosol]
   Genes: SLC15A1 or SLC15A2 Closed in the default model.

3061. Transport of ProAsnCys, Extracellular (MAR10895)
   H+ [extracellular] + Prolyl-Asparaginyl-Cysteine [extracellular] -> H+ [cytosol] + Prolyl-Asparaginyl-Cysteine [cytosol]
   Genes: SLC15A1 or SLC15A2 Closed in the default model.

3062. Transport of ProCys, Extracellular (MAR10896)
   H+ [extracellular] + Prolyl-Cysteine [extracellular] -> H+ [cytosol] + Prolyl-Cysteine [cytosol]
   Genes: SLC15A1 or SLC15A2 Closed in the default model.

3063. Transport of ProGlnPro, Extracellular (MAR10897)
   H+ [extracellular] + Prolyl-Glutaminyl-Proline [extracellular] -> H+ [cytosol] + Prolyl-Glutaminyl-Proline [cytosol]
   Genes: SLC15A1 or SLC15A2 Closed in the default model.

3064. Transport of ProGluLys, Extracellular (MAR10898)
   H+ [extracellular] + Prolyl-Glutamatsyl-Lysine [extracellular] -> H+ [cytosol] + Prolyl-Glutamatsyl-Lysine [cytosol]
   Genes: SLC15A1 or SLC15A2 Closed in the default model.

3065. Transport of ProHis, Extracellular (MAR10899)
   H+ [extracellular] + Prolyl-Histidine [extracellular] -> H+ [cytosol] + Prolyl-Histidine [cytosol]
   Genes: SLC15A1 or SLC15A2 Closed in the default model.

3066. Transport of ProHistyr, Extracellular (MAR10900)
   H+ [extracellular] + Prolyl-Histidyl-Tyrosine [extracellular] <-> H+ [cytosol] + Prolyl-Histidyl-Tyrosine [cytosol]
   Genes: SLC15A1 or SLC15A2

3067. Transport of ProLeuArg, Extracellular (MAR10901)
   H+ [extracellular] + Prolyl-Leucyl-Arginine [extracellular] -> H+ [cytosol] + Prolyl-Leucyl-Arginine [cytosol]
   Genes: SLC15A1 or SLC15A2 Closed in the default model.

3068. Transport of ProLysPro, Extracellular (MAR10902)
   H+ [extracellular] + Prolyl-Lysyl-Proline [extracellular] -> H+ [cytosol] + Prolyl-Lysyl-Proline [cytosol]
   Genes: SLC15A1 or SLC15A2 Closed in the default model.

3069. Transport of ProPhe, Extracellular (MAR10903)
   H+ [extracellular] + Prolyl-Phenylalanine [extracellular] -> H+ [cytosol] + Prolyl-Phenylalanine [cytosol]
   Genes: SLC15A1 or SLC15A2 Closed in the default model.

3070. Transport of ProProArg, Extracellular (MAR10904)
   H+ [extracellular] + Prolyl-Prolyl-Arginine [extracellular] -> H+ [cytosol] + Prolyl-Prolyl-Arginine [cytosol]
   Genes: SLC15A1 or SLC15A2 Closed in the default model.

3071. Transport of ProProPro, Extracellular (MAR10905)
   H+ [extracellular] + Prolyl-Prolyl-Proline [extracellular] -> H+ [cytosol] + Prolyl-Prolyl-Proline [cytosol]
   Genes: SLC15A1 or SLC15A2 Closed in the default model.

3072. Transport of ProTrpLys, Extracellular (MAR10906)
   H+ [extracellular] + Prolyl-Tryptophanyl-Lysine [extracellular] -> H+ [cytosol] + Prolyl-Tryptophanyl-Lysine [cytosol]
   Genes: SLC15A1 or SLC15A2 Closed in the default model.

3073. Transport of ProTrpThr, Extracellular (MAR10907)
   H+ [extracellular] + Prolyl-Tryptophanyl-Threonine [extracellular] -> H+ [cytosol] + Prolyl-Tryptophanyl-Threonine [cytosol]
   Genes: SLC15A1 or SLC15A2 Closed in the default model.

3074. Transport of ProValGln, Extracellular (MAR10908)
   H+ [extracellular] + Prolyl-Valyl-Glutamine [extracellular] -> H+ [cytosol] + Prolyl-Valyl-Glutamine [cytosol]
   Genes: SLC15A1 or SLC15A2 Closed in the default model.

3075. Transport of SerArgAla, Extracellular (MAR10909)
   H+ [extracellular] + Seryl-Arginyl-Alanine [extracellular] -> H+ [cytosol] + Seryl-Arginyl-Alanine [cytosol]
   Genes: SLC15A1 or SLC15A2 Closed in the default model.

3076. Transport of SerArgTrp, Extracellular (MAR10910)
   H+ [extracellular] + Seryl-Arginyl-Tryptophan [extracellular] -> H+ [cytosol] + Seryl-Arginyl-Tryptophan [cytosol]
   Genes: SLC15A1 or SLC15A2 Closed in the default model.

3077. Transport of SerCysArg, Extracellular (MAR10911)
   H+ [extracellular] + Seryl-Cysteinyl-Arginine [extracellular] -> H+ [cytosol] + Seryl-Cysteinyl-Arginine [cytosol]
   Genes: SLC15A1 or SLC15A2 Closed in the default model.